BIFADO (epalanques/MSBHH): Arabinose/Exchange
Organism: an organism or community that the file does not name
1 reaction.

Boundary reactions, boundary, closed by default: L-Arabinose_C5H10O5.